BL (cumbof/muODE): L-leucine biosynthesis
Organism: an organism or community that the file does not name
11 reactions and 5 genes.

1. (2R,3S)-3-methylmalate:NAD+ oxidoreductase, EC 1.1.1.85
   NAD + D-erythro-3-Methylmalate -> CO2 + NADH + 2-Oxobutyrate  (cytosol)
   Genes: CP001095_1_2133

2. L-Leucine:2-oxoglutarate aminotransferase, EC 2.6.1.42
   2-Oxoglutarate + L-Leucine <-> L-Glutamate + 4MOP  (cytosol)
   Genes: CP001095_1_1625

3. L-Valine:2-oxoglutarate aminotransferase, EC 2.6.1.42
   2-Oxoglutarate + L-Valine <-> L-Glutamate + 3-Methyl-2-oxobutanoate  (cytosol)
   Genes: CP001095_1_1625

4. L-Isoleucine:2-oxoglutarate aminotransferase, EC 2.6.1.42
   2-Oxoglutarate + L-Isoleucine <-> L-Glutamate + 3MOP  (cytosol)
   Genes: CP001095_1_1625

5. acetyl-CoA:3-methyl-2-oxobutanoate C-acetyltransferase (thioester-hydrolysing, carboxymethyl-forming), EC 2.3.3.13
   H2O + Acetyl-CoA + 3-Methyl-2-oxobutanoate -> H+ + CoA + 2-Isopropylmalate  (cytosol)
   Genes: CP001095_1_166

6. 2-Isopropylmalate hydro-lyase, EC 4.2.1.33
   2-Isopropylmalate <-> H2O + 2-Isopropylmaleate  (cytosol)
   Genes: CP001095_1_2389 and CP001095_1_2390

7. 3-Isopropylmalate hydro-lyase, EC 4.2.1.33
   3-Isopropylmalate <-> H2O + 2-Isopropylmaleate  (cytosol)
   Genes: CP001095_1_2389 and CP001095_1_2390

8. 3-isopropylmalate dehydratase, EC 4.2.1.33
   2-Isopropylmalate <-> 3-Isopropylmalate  (cytosol)
   Genes: CP001095_1_2389 and CP001095_1_2390

9. 3-Isopropylmalate:NAD+ oxidoreductase, EC 1.1.1.85
   NAD + 3-Isopropylmalate <-> H+ + NADH + 2-isopropyl-3-oxosuccinate  (cytosol)
   Genes: CP001095_1_2133

10. 2-Oxo-4-methyl-3-carboxypentanoate decarboxylation, EC 1.1.1.85
   H+ + 2-isopropyl-3-oxosuccinate -> CO2 + 4MOP  (cytosol)

11. 3-isopropylmalate dehydrogenase, EC 1.1.1.85
   NAD + 3-Isopropylmalate -> CO2 + NADH + 4MOP  (cytosol)
   Genes: CP001095_1_2133